Cardiolipin Biosynthesis CL(i-13:0/i-24:0/a-21:0/i-14:0) (SMP0060582, PW061532)

Organism: Homo sapiens
Category: Disease

Summary
Cardiolipin (CL) is an important component of the inner mitochondrial membrane where it constitutes about 20% of the total lipid composition. It is essential for the optimal function of numerous enzymes that are involved in mitochondrial energy metabolism. (Wikipedia) Cardiolipin biosynthesis occurs mainly in the mitochondria, but there also exists an alternative synthesis route for CDP-diacylglycerol that takes place in the endoplasmic reticulum. This second route may supplement this pathway. All membrane-localized enzymes are coloured dark green in the image. First, dihydroxyacetone phosphate (or glycerone phosphate) from glycolysis is used by the cytosolic enzyme glycerol-3-phosphate dehydrogenase [NAD(+)] to synthesize sn-glycerol 3-phosphate. Second, the mitochondrial outer membrane enzyme glycerol-3-phosphate acyltransferase esterifies an acyl-group to the sn-1 position of sn-glycerol 3-phosphate to form 1-acyl-sn-glycerol 3-phosphate (lysophosphatidic acid or LPA). Third, the enzyme 1-acyl-sn-glycerol-3-phosphate acyltransferase converts LPA into phosphatidic acid (PA or 1,2-diacyl-sn-glycerol 3-phosphate) by esterifying an acyl-group to the sn-2 position of the glycerol backbone. PA is then transferred to the inner mitochondrial membrane to continue cardiolipin synthesis. Fourth, magnesium-dependent phosphatidate cytidylyltransferase catalyzes the conversion of PA into CDP-diacylglycerol. Fifth, CDP-diacylglycerol--glycerol-3-phosphate 3-phosphatidyltransferase synthesizes phosphatidylglycerophosphate (PGP). Sixth, phosphatidylglycerophosphatase and protein-tyrosine phosphatase dephosphorylates PGP to form phosphatidylglycerol (PG). Last, cardiolipin synthase catalyzes the synthesis of cardiolipin by transferring a phosphatidyl group from a second CDP-diacylglycerol to PG. It requires a divalent metal cation cofactor. Newly synthesized cardiolipins undergo remodeling, a process carried out by the enzyme tafazzin. A mutated tafazzin gene disrupts this post-synthetic remodeling and causes Barth syndrome (BTHS), an X-linked human disease (PMID: 16973164). BTHS patients seem to lack acyl specificity and consequently, many potential cardiolipin species can exist (PMID: 16226238).

Steps
1. NADH + Dihydroxyacetone phosphate + Hydrogen Ion => NAD + Glycerol 3-phosphate; catalyst: Glycerol-3-phosphate dehydrogenase [NAD(+)], cytoplasmic (GPD1)
2. Isotridecanoyl-CoA + Glycerol 3-phosphate => Coenzyme A + LPA(i-13:0/0:0); catalyst: Glycerol-3-phosphate acyltransferase 1, mitochondrial (GPAM)
3. Isotetracosanoyl-CoA + LPA(i-13:0/0:0) => Coenzyme A + PA(i-13:0/i-24:0); catalyst: 1-acyl-sn-glycerol-3-phosphate acyltransferase epsilon (AGPAT5)
4. Cytidine triphosphate + PA(i-13:0/i-24:0) => CDP-DG(i-13:0/i-24:0) + Pyrophosphate; catalyst: Phosphatidate cytidylyltransferase 2 (CDS2); EC 2.7.7.41
5. CDP-DG(i-13:0/i-24:0) + Glycerol 3-phosphate => Cytidine monophosphate + PGP(i-13:0/i-24:0); catalyst: CDP-diacylglycerol--glycerol-3-phosphate 3-phosphatidyltransferase, mitochondrial (PGS1); EC 2.7.8.5
6. Water + PGP(i-13:0/i-24:0) => PG(i-13:0/i-24:0) + Phosphate; catalyst: Phosphatidylglycerophosphatase and protein-tyrosine phosphatase 1 (PTPMT1)
7. CDP-DG(a-21:0/i-14:0) + PG(i-13:0/i-24:0) => Cytidine monophosphate + CL(i-13:0/i-24:0/a-21:0/i-14:0); catalyst: Cardiolipin synthase (CRLS1)

Linked pathways
Glycolysis via Dihydroxyacetone phosphate

Proteins
Phosphatidate cytidylyltransferase 2 (CDS2, O95674); Cardiolipin synthase (CRLS1, Q9UJA2); CDP-diacylglycerol--glycerol-3-phosphate 3-phosphatidyltransferase, mitochondrial (PGS1, Q32NB8); Glycerol-3-phosphate acyltransferase 1, mitochondrial (GPAM, Q9HCL2); Glycerol-3-phosphate dehydrogenase [NAD(+)], cytoplasmic (GPD1, P21695); Phosphatidylglycerophosphatase and protein-tyrosine phosphatase 1 (PTPMT1, Q8WUK0); 1-acyl-sn-glycerol-3-phosphate acyltransferase epsilon (AGPAT5, Q9NUQ2)

Metabolites
CDP-DG(a-21:0/i-14:0); CDP-DG(i-13:0/i-24:0); CL(i-13:0/i-24:0/a-21:0/i-14:0); Coenzyme A; Cytidine monophosphate; Cytidine triphosphate; Dihydroxyacetone phosphate; Glycerol 3-phosphate; Hydrogen Ion; Isotetracosanoyl-CoA; Isotridecanoyl-CoA; LPA(i-13:0/0:0); NAD; NADH; PA(i-13:0/i-24:0); PG(i-13:0/i-24:0); PGP(i-13:0/i-24:0); Phosphate; Pyrophosphate; Water

References
PMID 16678169, PMID 21173190, PMID 22409430, PMID 18238778, PMID 16460752, PMID 24549054, PMID 7772607, PMID 14702039, PMID 17974005